One subsystem of Generated from BioCyc Pathway/Genome Database (SystemsBioinformatics/pub-data), a genome-scale metabolic model of Lactiplantibacillus plantarum WCFS1: 3 reactions and 1 gene.
The model file names no subsystems; reactions are grouped by the subsystem or pathway that their identifiers have in BiGG, VMH, KEGG or MetaCyc, so a group may be only a fragment of its pathway.

1. Deoxyadenosine:orthophosphate ribosyltransferase, EC 2.4.2.1
   2'-deoxyadenosine + phosphate <=> adenine + 2-deoxy-alpha-D-ribose 1-phosphate  (CCO-CYTOSOL)
   Genes: lp_0125

2. Deoxyguanosine:orthophosphate ribosyltransferase, EC 2.4.2.1
   2'-deoxyguanosine + phosphate <=> guanine + 2-deoxy-alpha-D-ribose 1-phosphate  (CCO-CYTOSOL)
   Genes: lp_0125

3. Deoxyinosine:orthophosphate ribosyltransferase, EC 2.4.2.1
   2'-deoxyinosine + phosphate <=> hypoxanthine + 2-deoxy-alpha-D-ribose 1-phosphate  (CCO-CYTOSOL)
   Genes: lp_0125

Subsystem: purine deoxyribonucleosides degradation I